AGORA2 Enterococcus faecium E1050: Methionine and cysteine metabolism
Organism: Enterococcus faecium E1050
14 reactions and 20 genes.

- L-Methionine Sulfoxide + Reduced thioredoxin ⇌ H2O + L-methionine + Oxidized thioredoxin in the cytosol. L-methionine-S-oxide reductase, reversible (EC 1.8.4.13, 1.8.4.14), encoded by OGQ_RS14895 or OGQ_RS04870 or OGQ_RS11020.
- ATP + H2O + L-methionine → S-Adenosyl-L-methionine + phosphate + Diphosphate in the cytosol. Methionine Adenosyltransferase (EC 2.5.1.6), encoded by OGQ_RS16615.
- S-Adenosyl-L-methionine + L-homocysteine → S-Adenosyl-L-homocysteine + H+ + L-methionine in the cytosol. homocysteine S-methyltransferase (EC 2.1.1.10), encoded by 1138889.3.2504.peg.
- S-Adenosyl-L-homocysteine + H2O ⇌ Adenine + S-Ribosyl-L-homocysteine in the cytosol. S-adenosylhomocysteine nucleosidase reversible (EC 3.2.2.9), encoded by OGQ_RS05890 and OGQ_RS05890.
- S-Ribosyl-L-homocysteine → 4,5-dihydroxy-2,3-pentanedione + L-homocysteine in the cytosol. S-ribosylhomocysteine cleavage enzyme (EC 4.4.1.21), encoded by OGQ_RS05555.
- L-homocysteine + L-serine → L-cystathionine + H2O in the cytosol. Cystathionine Beta-Synthase (EC 4.2.1.22), encoded by 1138889.3.1399_5.peg or 1138889.3.435_8.peg.
- L-cystathionine + H2O → 2-Oxobutanoate + L-cysteine + Ammonium in the cytosol. Cystathionine G-Lyase (EC 4.4.1.1), encoded by OGQ_RS05560.
- L-cysteine + H2O → Hydrogen sulfide + Ammonium + Pyruvate in the cytosol. Cysteine Desulfhydrase (EC 4.4.1.1), encoded by OGQ_RS05560 or OGQ_RS13415.
- O-Acetyl-L-serine + Hydrogen sulfide → Acetate + L-cysteine + H+ in the cytosol. cysteine synthase (EC 2.5.1.47), encoded by 1138889.3.1399_5.peg or 1138889.3.435_8.peg.
- O-Acetyl-L-serine + Reduced thioredoxin + thiosulfate(2-) ⇌ Acetate + L-cysteine + H+ + Sulfite + Oxidized thioredoxin in the cytosol. cysteine synthase (Thiosulfate) (EC 2.5.1.47), encoded by OGQ_RS10085.
- L-homocysteine + S-Methyl-L-methionine → H+ + 2 L-methionine in the cytosol. Homocysteine Methyltransferase (EC 2.1.1.10), encoded by OGQ_RS15525.
- 5 Methyltetrahydropteroyltri L glutamate + L-homocysteine → L-methionine + Tetrahydropteroyltri L glutamate in the cytosol. 5 methyltetrahydropteroyltriglutamate homocysteine S methyltransferase (EC 2.1.1.14), encoded by 1138889.3.1063_20.peg or 1138889.3.634_20.peg.
- Acetyl-CoA + L-serine → O-Acetyl-L-serine + CoA in the cytosol. Serine acetyltransferase (EC 2.3.1.30), encoded by 1138889.3.2402_2.peg or 1138889.3.2422_1.peg or 1138889.3.442_3.peg.
- L-serine → Ammonium + Pyruvate in the cytosol. L-Serine Ammonia-Lyase Ec:4.3.1.17, encoded by OGQ_RS14300 and OGQ_RS14305.

Genes: OGQ_RS05890, OGQ_RS05560, OGQ_RS13415, 1138889.3.1399_5.peg, 1138889.3.435_8.peg, OGQ_RS10085, 1138889.3.2504.peg, OGQ_RS15525, OGQ_RS16615, OGQ_RS14895, OGQ_RS04870, OGQ_RS11020, 1138889.3.1063_20.peg, 1138889.3.634_20.peg, OGQ_RS05555, 1138889.3.2402_2.peg, 1138889.3.2422_1.peg, 1138889.3.442_3.peg, OGQ_RS14300, OGQ_RS14305